Shigella flexneri 2002017_GCF_000022245.1.seed (wupeng1998/PEAR): Histidine metabolism
Organism: Shigella flexneri 2002017
10 reactions and 8 genes.
The model file names no subsystems; reactions are grouped by the subsystem or pathway that their identifiers have in BiGG, VMH, KEGG or MetaCyc, so a group may be only a fragment of its pathway.

1. 5-Amino-2-oxopentanoate:2-oxoglutarate aminotransferase, EC 2.6.1.9
   2-Oxoglutarate + L-histidinol-phosphate <=> L-Glutamate + imidazole acetol-phosphate  (cytosol)
   Genes: WP_000108918.1

2. 1-(5-phospho-D-ribosyl)-ATP:diphosphate phospho-alpha-D-ribosyl-transferase, EC 2.4.2.17
   ATP + PRPP => PPi + H+ + Phosphoribosyl-ATP  (cytosol)
   Genes: WP_000131772.1

3. Phosphoribosyl-ATP pyrophosphohydrolase, EC 3.6.1.31
   H2O + Phosphoribosyl-ATP => PPi + 2 H+ + Phosphoribosyl-AMP  (cytosol)
   Genes: WP_000954863.1

4. 1-(5-phospho-D-ribosyl)-AMP 1,6-hydrolase, EC 3.5.4.19
   H2O + Phosphoribosyl-AMP <=> phosphoribosylformiminoaicar-phosphate  (cytosol)
   Genes: WP_000954863.1

5. N-(5'-Phospho-D-ribosylformimino)-5-amino-1- (5''-phospho-D-ribosyl)-4-imidazolecarboxamide ketol-isomerase, EC 5.3.1.16
   H+ + phosphoribosylformiminoaicar-phosphate <=> phosphoribulosylformimino-AICAR-phosphate  (cytosol)
   Genes: WP_000586440.1

6. Imidazole-glycerol-3-phosphate synthase, EC 2.4.2.-, 4.1.3.-, 4.3.2.10
   L-Glutamine + phosphoribulosylformimino-AICAR-phosphate => L-Glutamate + 2 H+ + D-erythro-imidazol-glycerol-phosphate + AICAR  (cytosol)
   Genes: WP_001103547.1 or WP_000880171.1

7. D-erythro-1-(Imidazol-4-yl)glycerol 3-phosphate hydro-lyase, EC 4.2.1.19
   D-erythro-imidazol-glycerol-phosphate => H2O + imidazole acetol-phosphate  (cytosol)
   Genes: WP_000080068.1

8. L-Histidinol-phosphate phosphohydrolase, EC 3.1.3.15
   H2O + L-histidinol-phosphate => Phosphate + L-Histidinol  (cytosol)
   Genes: WP_000080068.1

9. L-Histidinol:NAD+ oxidoreductase, EC 1.1.1.23
   NAD + L-Histidinol <=> NADH + H+ + L-Histidinal  (cytosol)
   Genes: WP_000009597.1

10. L-Histidinal:NAD+ oxidoreductase, EC 1.1.1.23
   H2O + NAD + L-Histidinal => NADH + 2 H+ + L-Histidine  (cytosol)
   Genes: WP_000009597.1